AGORA2 Escherichia coli O104 H4 str 11 4632 C1: Fluorobenzoate degradation
Organism: Escherichia coli O104 H4 str 11 4632 C1
3 reactions and 1 gene.

- 3-Fluorocyclohexadiene-cis,cis-1,2-diol-1-carboxylate + Nicotinamide adenine dinucleotide => 3-Fluorocatechol + Carbon dioxide + Nicotinamide adenine dinucleotide - reduced in the cytosol. 3-fluorocyclohexadiene-cis,cis-1,2-diol-1-carboxylate:NAD+oxidoreductase (decarboxylating), encoded by WP_000347664.1.
- 4-Fluorocyclohexadiene-cis,cis-1,2-diol-1-carboxylate + Nicotinamide adenine dinucleotide <=> 4-Fluorocatechol + Carbon dioxide + Nicotinamide adenine dinucleotide - reduced in the cytosol. 4-fluorocyclohexadiene-cis,cis-1,2-diol-1-carboxylate:NAD+oxidoreductase (decarboxylating), encoded by WP_000347664.1.
- 5-Fluorocyclohexadiene-cis,cis-1,2-diol-1-carboxylate + Nicotinamide adenine dinucleotide <=> 4-Fluorocatechol + Carbon dioxide + Nicotinamide adenine dinucleotide - reduced in the cytosol. 5-Fluorocyclohexadiene-cis,cis-1,2-diol-1-carboxylate:NAD+oxidoreductase (decarboxylating), encoded by WP_000347664.1.